bin92.mdl (vicru93/Community-scale-metabolic-modelling-in-AD): Alternate Carbon Metabolism
Organism: an organism or community that the file does not name
8 reactions and 19 genes.
The model file names no subsystems; reactions are grouped by the subsystem or pathway that their identifiers have in BiGG, VMH, KEGG or MetaCyc, so a group may be only a fragment of its pathway.

1. Lactose galactohydrolase, EC 3.2.1.108, 3.2.1.23
   H2O + LACT <=> D-Glucose + Galactose  (cytosol)
   Genes: bin92.fa_assembly.RAST.CDS.1365_mRNA and bin92.fa_assembly.RAST.CDS.136_mRNA and bin92.fa_assembly.RAST.CDS.1365 and bin92.fa_assembly.RAST.CDS.989_mRNA and bin92.fa_assembly.RAST.CDS.989 and bin92.fa_assembly.RAST.CDS.136

2. Maltodextrin glucosidase (maltotetraose)
   H2O + Maltotetraose <=> D-Glucose + Amylotriose  (cytosol)
   Genes: bin92.fa_assembly.RAST.CDS.1514 and bin92.fa_assembly.RAST.CDS.1514_mRNA and bin92.fa_assembly.RAST.CDS.1470 and bin92.fa_assembly.RAST.CDS.1470_mRNA

3. D-glucose aldose-ketose-isomerase, EC 5.3.1.5
   D-Glucose <=> D-Fructose  (cytosol)
   Genes: bin92.fa_assembly.RAST.CDS.493

4. Maltodextrin glucosidase (maltoheptaose)
   H2O + Maltoheptaose <=> D-Glucose + Maltohexaose  (cytosol)
   Genes: bin92.fa_assembly.RAST.CDS.1514 and bin92.fa_assembly.RAST.CDS.1514_mRNA and bin92.fa_assembly.RAST.CDS.1470 and bin92.fa_assembly.RAST.CDS.1470_mRNA

5. Amylomaltase (maltohexaose), EC 2.4.1.25
   Maltose + Maltohexaose <=> D-Glucose + Maltoheptaose  (cytosol)
   Genes: bin92.fa_assembly.RAST.CDS.1410_mRNA and bin92.fa_assembly.RAST.CDS.1410 and bin92.fa_assembly.RAST.CDS.86 and bin92.fa_assembly.RAST.CDS.86_mRNA

6. Maltodextrin phosphorylase (maltohexaose)
   Phosphate + Maltohexaose <=> Glucose-1-phosphate + Maltopentaose  (cytosol)
   Genes: bin92.fa_assembly.RAST.CDS.1032 and bin92.fa_assembly.RAST.CDS.1032_mRNA

7. Maltodextrin phosphorylase (maltopentaose)
   Phosphate + Maltopentaose <=> Glucose-1-phosphate + Maltotetraose  (cytosol)
   Genes: bin92.fa_assembly.RAST.CDS.1032 and bin92.fa_assembly.RAST.CDS.1032_mRNA

8. D-mannose-6-phosphate aldose-ketose-isomerase, EC 5.3.1.8
   D-mannose-6-phosphate <=> D-fructose-6-phosphate  (cytosol)
   Genes: bin92.fa_assembly.RAST.CDS.1135 and bin92.fa_assembly.RAST.CDS.1135_mRNA

Genes: bin92.fa_assembly.RAST.CDS.1365_mRNA, bin92.fa_assembly.RAST.CDS.136_mRNA, bin92.fa_assembly.RAST.CDS.1365, bin92.fa_assembly.RAST.CDS.989_mRNA, bin92.fa_assembly.RAST.CDS.989, bin92.fa_assembly.RAST.CDS.136, bin92.fa_assembly.RAST.CDS.1032, bin92.fa_assembly.RAST.CDS.1032_mRNA, bin92.fa_assembly.RAST.CDS.1514, bin92.fa_assembly.RAST.CDS.1514_mRNA, bin92.fa_assembly.RAST.CDS.1470, bin92.fa_assembly.RAST.CDS.1470_mRNA, bin92.fa_assembly.RAST.CDS.493, bin92.fa_assembly.RAST.CDS.1135, bin92.fa_assembly.RAST.CDS.1135_mRNA, bin92.fa_assembly.RAST.CDS.1410_mRNA, bin92.fa_assembly.RAST.CDS.1410, bin92.fa_assembly.RAST.CDS.86, bin92.fa_assembly.RAST.CDS.86_mRNA